Pathway: Glutathione metabolism - Mycoplasmopsis canis LV
KEGG pathway mcas00480
Organism: Mycoplasmopsis canis LV (Prokaryotes > Bacteria > Mycoplasmatota > Mycoplasmopsis)
The steps and any description are KEGG's general ones. This genome's genes are matched to them by orthology.
Class: Metabolism > Metabolism of other amino acids

## Reactions
- Cys-Gly => Glycine + L-Cysteine. Cys-Gly + H2O <=> L-Cysteine + Glycine (R00899, EC 3.4.11.1). Catalysed by leucyl aminopeptidase: AAW50_03210, AAW50_03240.
- R-S-Cysteinylglycine => S-Substituted L-cysteine + Glycine. R-S-Cysteinylglycine + H2O <=> S-Substituted L-cysteine + Glycine (R04951, EC 3.4.11.1). Catalysed by leucyl aminopeptidase: AAW50_03210, AAW50_03240.
